Cardiolipin Biosynthesis CL(i-14:0/18:2(9Z,11Z)/24:0/i-24:0) (PW244054)

Organism: Homo sapiens
Category: Metabolic

Description
Cardiolipin (CL) is an important component of the inner mitochondrial membrane where it constitutes about 20% of the total lipid composition. It is essential for the optimal function of numerous enzymes that are involved in mitochondrial energy metabolism (Wikipedia). Cardiolipin biosynthesis occurs mainly in the mitochondria, but there also exists an alternative synthesis route for CDP-diacylglycerol that takes place in the endoplasmic reticulum. This second route may supplement this pathway. All membrane-localized enzymes are coloured dark green in the image. First, dihydroxyacetone phosphate (or glycerone phosphate) from glycolysis is used by the cytosolic enzyme glycerol-3-phosphate dehydrogenase [NAD(+)] to synthesize sn-glycerol 3-phosphate. Second, the mitochondrial outer membrane enzyme glycerol-3-phosphate acyltransferase esterifies an acyl-group to the sn-1 position of sn-glycerol 3-phosphate to form 1-acyl-sn-glycerol 3-phosphate (lysophosphatidic acid or LPA). Third, the enzyme 1-acyl-sn-glycerol-3-phosphate acyltransferase converts LPA into phosphatidic acid (PA or 1,2-diacyl-sn-glycerol 3-phosphate) by esterifying an acyl-group to the sn-2 position of the glycerol backbone. PA is then transferred to the inner mitochondrial membrane to continue cardiolipin synthesis. Fourth, magnesium-dependent phosphatidate cytidylyltransferase catalyzes the conversion of PA into CDP-diacylglycerol. Fifth, CDP-diacylglycerol--glycerol-3-phosphate 3-phosphatidyltransferase synthesizes phosphatidylglycerophosphate (PGP). Sixth, phosphatidylglycerophosphatase and protein-tyrosine phosphatase dephosphorylates PGP to form phosphatidylglycerol (PG). Last, cardiolipin synthase catalyzes the synthesis of cardiolipin by transferring a phosphatidyl group from a second CDP-diacylglycerol to PG. It requires a divalent metal cation cofactor.

Reactions among these elements
1. Dihydroxyacetone phosphate + NADH => Glycerol 3-phosphate + NAD; enzyme: Glycerol-3-phosphate dehydrogenase [NAD(+)], cytoplasmic (GPD1)
2. Isotetradecanoyl-CoA + Glycerol 3-phosphate => Coenzyme A + LysoPA(i-14:0/0:0); enzyme: Glycerol-3-phosphate acyltransferase (GPAM)

Proteins
Glycerol-3-phosphate dehydrogenase [NAD(+)], cytoplasmic (GPD1, P21695); 1-Acyl-sn-glycerol-3-phosphate acyltransferase epsilon (AGPAT5, Q9NUQ2); Phosphatidate cytidylyltransferase 2 (CDS2, O95674); CDP-diacylglycerol--glycerol-3-phosphate 3-phosphatidyltransferase, mitochondrial (PGS1, Q32NB8); Phosphatidylglycerophosphatase and protein-tyrosine phosphatase 1 (PTPMT1, Q8WUK0); Cardiolipin synthase (CRLS1, Q9UJA2); Glycerol-3-phosphate acyltransferase

Genes in the diagram
GPAM

Metabolites
(9Z,11Z)-Octadecadienoyl-CoA; CDP-DG(i-14:0/18:2(9Z,11Z)); Coenzyme A; Cytidine monophosphate; Cytidine triphosphate; Dihydroxyacetone phosphate; Glycerol 3-phosphate; Hydrogen Ion; Isotetradecanoyl-CoA; LysoPA(i-14:0/0:0); NAD; NADH; PG(16:0/16:0); Phosphate; Pyrophosphate; Water

References
PMID 16678169, PMID 21173190, PMID 22409430, PMID 16460752